33039.0 (lanl/friendlyNets): Ubiquinone and other terpenoid-quinone biosynthesis
Organism: Mediterraneibacter torques
10 reactions and 2 genes.
The model file names no subsystems; reactions are grouped by the subsystem or pathway that their identifiers have in BiGG, VMH, KEGG or MetaCyc, so a group may be only a fragment of its pathway.

reaction | equation | compartment | EC | gene rule | PMID
rxn00527_c0: L-Tyrosine:2-oxoglutarate aminotransferase | L-Tyrosine + 2-Oxoglutarate <=> p-hydroxyphenylpyruvate + L-Glutamate | cytosol | 2.6.1.1, 2.6.1.5, 2.6.1.57 | URW89644.1 or URW88770.1 or URW89644.1 or URW89644.1 | -
rxn03893_c0: all-trans-octaprenyl-diphosphate:4-hydroxybenzoate 3-octaprenyltransferase | 4-Hydroxybenzoate + Farnesylfarnesylgeraniol => 3-Octaprenyl-4-hydroxybenzoate + PPi + H+ | cytosol | 2.5.1.-, 2.5.1.39 | - | -
rxn01258_c0: Chorismate hydroxymutase | Chorismate => Isochorismate | cytosol | 5.4.4.2, 5.4.99.6 | - | -
rxn11702_c0: 2-succinyl-5-enolpyruvyl-6-hydroxy-3-cyclohexene-1-carboxylate synthase | Isochorismate + 2-Oxoglutarate + H+ => CO2 + 2-Succinyl-5-enolpyruvyl-6-hydroxy-3-cyclohexene-1-carboxylate | cytosol | 2.2.1.9 | - | -
rxn11703_c0: 2-succinyl-6-hydroxy-2,4-cyclohexadiene-1-carboxylate synthase | 2-Succinyl-5-enolpyruvyl-6-hydroxy-3-cyclohexene-1-carboxylate => SHCHC + Pyruvate | cytosol | 4.2.99.20 | - | -
rxn02832_c0: (1R,6R)-6-hydroxy-2-succinylcyclohexa-2,4-diene-1-carboxylate hydrolyase (2-succinylbenzoate-forming) | SHCHC => H2O + Succinylbenzoate | cytosol | 4.2.1.113 | - | -
rxn02831_c0: O-Succinylbenzoate:CoA ligase (AMP-forming) | Succinylbenzoate + ATP + CoA => PPi + AMP + H+ + Succinylbenzoyl-CoA | cytosol | 6.2.1.26 | - | -
rxn03396_c0: rxn03396 | 2-Octaprenyl-6-methoxyphenol + NADPH + O2 => H2O + NADP + H+ + 2-Octaprenyl-6-methoxy-1,4-benzoquinone | cytosol | 1.14.13.- | - | -
rxn03397_c0 | 2-Octaprenyl-6-methoxy-1,4-benzoquinone + S-Adenosyl-L-methionine => 2-Octaprenyl-3-methyl-6-methoxy-1,4-benzoquinone + S-Adenosyl-homocysteine + H+ | cytosol | 2.1.1.201 | - | -
rxn04139_c0: 2-Octaprenyl-3-methyl-6-methoxy-1,4-benzoquinone ,NADPH2:oxygen oxidoreductase | NADPH + O2 + H+ + 2-Octaprenyl-3-methyl-6-methoxy-1,4-benzoquinone => 2-Octaprenyl-3-methyl-5-hydroxy-6-methoxy-1,4-benzoquinone + H2O + NADP | cytosol | 1.14.13.- | - | -